Arginine Biosynthesis in Xylella fastidiosa 9a5c
Subsystem of Xylella fastidiosa 9a5c SEED model (ModelSEED/ProjectNotebooks), a genome-scale metabolic model of Xylella fastidiosa 9a5c. It holds 6 reactions and 6 genes.

1. L-Citrulline:L-aspartate ligase (AMP-forming), EC 6.3.4.5
   ATP + L-Aspartate + Citrulline ⇌ PPi + AMP + L-Argininosuccinate  (cytosol)
   Genes: peg.996

2. N-(L-Argininosuccinate) arginie-lyase, EC 4.3.2.1
   L-Argininosuccinate ⇌ L-Arginine + Fumarate  (cytosol)
   Genes: peg.1000

3. N2-Acetyl-L-ornithine:2-oxoglutarate aminotransferase, EC 2.6.1.11
   2-Oxoglutarate + N-Acetylornithine ⇌ L-Glutamate + 2-Acetamido-5-oxopentanoate  (cytosol)
   Genes: peg.1423

4. N2-Acetyl-L-ornithine amidohydrolase, EC 3.5.1.14
   H2O + N-Acetylornithine ⇌ Acetate + Ornithine  (cytosol)
   Genes: peg.997

5. ATP:N-acetyl-L-glutamate 5-phosphotransferase, EC 2.7.2.8
   ATP + H+ + N-Acetyl-L-glutamate ⇌ ADP + n-acetylglutamyl-phosphate  (cytosol)
   Genes: peg.998

6. N-Acetyl-L-glutamate-5-semialdehyde:NADP+ 5-oxidoreductase, EC 1.2.1.38
   NADPH + n-acetylglutamyl-phosphate → NADP + Phosphate + 2-Acetamido-5-oxopentanoate  (cytosol)
   Genes: peg.999

Genes: peg.1000, peg.996, peg.1423, peg.997, peg.998, peg.999